One subsystem of universe_archaea (cdanielmachado/carveme), a genome-scale metabolic model of an organism or community that the file does not name: 12 reactions.
The model file names no subsystems; reactions are grouped by the subsystem or pathway that their identifiers have in BiGG, VMH, KEGG or MetaCyc, so a group may be only a fragment of its pathway.

- FAD + H2O + D Tyrosine + 2 H+ => 3-(4-Hydroxyphenyl)pyruvate + FADH2 + Ammonium in the cytosol. D Amino acid dehydrogenase  tyr D, no gene assigned.
- FAD + H2O + D Valine + 2 H+ => 3-Methyl-2-oxobutanoate + FADH2 + Ammonium in the cytosol. D Amino acid dehydrogenase  val D, no gene assigned.
- D-Arginine + FAD + H2O => 2-Oxoarginine + FADH2 + Ammonium in the cytosol. D Amino acid dehydrogenase  arg D, no gene assigned.
- FAD + H2O + D Leucine + 2 H+ => 4-Methyl-2-oxopentanoate + FADH2 + Ammonium in the cytosol. D Amino acid dehydrogenase  leu D, no gene assigned.
- FAD + H2O + D-Ornithine => 5-Amino-2-oxopentanoate + FADH2 + Ammonium in the cytosol. D Amino acid dehydrogenase  orn D, no gene assigned.
- FAD + D-Proline => 1-Pyrroline-2-carboxylate + FADH2 in the cytosol. D Amino acid dehydrogenase  pro D, no gene assigned.
- 1-Pyrroline-2-carboxylate + 2 H+ + NADPH => NADP+ + L-Proline in the cytosol. Delta1 piperideine 2 carboxylate reductase, no gene assigned.
- FAD + H2O + D-Serine => FADH2 + Hydroxypyruvate + Ammonium in the cytosol. D Amino acid dehydrogenase  ser D, no gene assigned.
- L-Asparagine <=> D Asparagine in the cytosol. Asparagine racemase, no gene assigned.
- L-Cysteine <=> D-Cysteine in the cytosol. Cysteine racemase, no gene assigned.
- L-Methionine <=> D-Methionine in the cytosol. Methionine racemase, no gene assigned.
- FAD + H2O + D-Methionine => 2-keto-4-methylthiobutyrate + FADH2 + Ammonium in the cytosol. D Amino acid dehydrogenase  D met, no gene assigned.

Subsystem: Alternate Carbon and Nitrogen source, D Amino acids Metabolism